One subsystem of AGORA2 Staphylococcus aureus M0547, a genome-scale metabolic model of Staphylococcus aureus M0547, version 2.01: 10 reactions and 4 genes.

- dCMP + Water + proton ⇌ dUMP + Ammonium in the cytosol. DCMP Deaminase (EC 3.5.4.12), encoded by U1U_RS16000.
- dUMP + Water → Deoxyuridine + hydrogenphosphate in the cytosol. 5-Nucleotidase (dUMP) (EC 3.1.3.5, 3.1.3.89), encoded by U1U_RS08060.
- Water + UMP → hydrogenphosphate + Uridine in the cytosol. 5-Nucleotidase (UMP) (EC 3.1.3.5), encoded by U1U_RS08060.
- hydrogenphosphate + Uridine ⇌ alpha-D-Ribose 1-phosphate + uracil in the cytosol. Pyrimidine-Nucleoside Phosphorylase (Uracil) (EC 2.4.2.2, 2.4.2.3), encoded by U1U_RS05110.
- cytosine + alpha-D-Ribose 1-phosphate ⇌ Cytidine + hydrogenphosphate in the cytosol. pyrimidine nucleoside phosphorylase cytosine (EC 2.4.2.2), encoded by U1U_RS05110.
- Cytidine + Water + proton → Ammonium + Uridine in the cytosol. Cytidine Deaminase (EC 3.5.4.5), encoded by U1U_RS15900.
- dCMP + Water → Deoxycytidine + hydrogenphosphate in the cytosol. 5-Nucleotidase (dCMP) (EC 3.1.3.5, 3.1.3.89), encoded by U1U_RS08060.
- Deoxycytidine + Water + proton → Deoxyuridine + Ammonium in the cytosol. Deoxycytidine Deaminase (EC 3.5.4.5), encoded by U1U_RS15900.
- CMP + Water → Cytidine + hydrogenphosphate in the cytosol. 5-Nucleotidase (CMP) (EC 3.1.3.5, 3.1.3.91), encoded by U1U_RS08060.
- dTMP + Water → hydrogenphosphate + Thymidine in the cytosol. 5-Nucleotidase (dTMP) (EC 3.1.3.35, 3.1.3.5, 3.1.3.89), encoded by U1U_RS08060.

Genes: U1U_RS15900, U1U_RS16000, U1U_RS08060, U1U_RS05110

Subsystem: Pyrimidine catabolism